Pyruvate metabolism in Gardnerella vaginalis
Subsystem of 2702.519 (emmamglass/bacterialvaginosis_interactions), a genome-scale metabolic model of Gardnerella vaginalis. It holds 4 reactions and 4 genes.
The model file names no subsystems; reactions are grouped by the subsystem or pathway that their identifiers have in BiGG, VMH, KEGG or MetaCyc, so a group may be only a fragment of its pathway.
Gene identifiers with a prefix, such as gvg:HMPREF0421_20976, appear to be sequence matches in KEGG and can belong to other species.

reaction | equation | compartment | EC | gene rule | PMID
NTP:pyruvate O2-phosphotransferase | NTP + Pyruvate <=> NDP + Phosphoenolpyruvate + H+ | cytosol | 2.7.1.40 | gvg:HMPREF0421_20976 | -
Phosphoenolpyruvate Carboxylase | H2O + CO2 + Phosphoenolpyruvate <=> Phosphate + Oxaloacetate + H+ | cytosol | 4.1.1.31 | gvh:HMPREF9231_0029 | -
Pyruvate Formate Lyase | CoA + Pyruvate <=> Formate + Acetyl-CoA | cytosol | 2.3.1.54 | gvg:HMPREF0421_20633 | -
Glyoxalase Ii | (R)-S-Lactoylglutathione + H2O <=> GSH + D-Lactate + H+ | cytosol | 3.1.2.6 | ptt:VY86_02615 | -